Flavonoid, isoflavonoid, and polyphenol metabolism in Streptococcus mutans OMZ175
Subsystem of AGORA2 Streptococcus mutans OMZ175, a genome-scale metabolic model of Streptococcus mutans OMZ175, version 2.01. It holds 15 reactions and 11 genes.

1. S-Adenosyl-L-methionine:zymosterol C-methyltransferase (AMZMT)
   S-Adenosyl-L-methionine + zymosterol ⇌ S-Adenosyl-L-homocysteine + Fecosterol + H+  (cytosol)
   Genes: WP_002267987.1 or SMU109_RS08875

2. S-Adenosyl-L-methionine: Cycloartenol Methyltransferase (CARTNLMT)
   S-Adenosyl-L-methionine + Cycloartenol ⇌ 24-Methylenecycloartanol + S-Adenosyl-L-homocysteine + H+  (cytosol)
   Genes: WP_002267987.1 or SMU109_RS08875

3. hydroxycinnamoyl-CoA:anthocyanidin 3,5-diglucoside 5-O-glucoside-6-O-hydroxycinnamoyltransferase (HCCOAHCLT)
   Caffeoyl-CoA + Pelargonidin 3,5-di-beta-D-glucoside ⇌ CoA + H+ + Pelargonidin 3-glucoside 5-caffeoylglucoside  (cytosol)
   Genes: SMU109_RS03960

4. hydroxycinnamoyl-CoA:anthocyanidin 3,5-diglucoside 5-O-glucoside-6-O-hydroxycinnamoyltransferase (HCCOAHCMLT)
   Caffeoyl-CoA + Delphinidin 3,5-diglucoside ⇌ CoA + Delphinidin 3-glucoside 5-caffoyl-glucoside + H+  (cytosol)
   Genes: SMU109_RS03960

5. hydroxycinnamoyl-CoA:anthocyanidin 3,5-diglucoside 5-O-glucoside-6-O-hydroxycinnamoyltransferase (HCCOAHCT)
   4-coumaroyl-CoA(4-) + Pelargonidin 3,5-di-beta-D-glucoside ⇌ Pelargonidin 3-O-beta-D-glucoside 5-O-(6-coumaroyl-beta-D-glucoside) + CoA  (cytosol)
   Genes: SMU109_RS03960

6. hydroxycinnamoyl-CoA:anthocyanidin 3,5-diglucoside 5-O-glucoside-6-O-hydroxycinnamoyltransferase (HCLCOAHCT)
   4-coumaroyl-CoA(4-) + Delphinidin 3,5-diglucoside ⇌ Delphinidin 3-O-beta-D-glucoside 5-O-(6-coumaroyl-beta-D-glucoside) + CoA  (cytosol)
   Genes: SMU109_RS03960

7. hydroxycinnamoyl-CoA:anthocyanidin 3,5-diglucoside 5-O-glucoside-6-O-hydroxycinnamoyltransferase (HCMLCOAHCLT)
   Caffeoyl-CoA + Cyanin ⇌ Cyanidin 3-glucoside 5-caffeoylglucoside + CoA + H+  (cytosol)
   Genes: SMU109_RS03960

8. hydroxycinnamoyl-CoA:anthocyanidin 3,5-diglucoside 5-O-glucoside-6-O-hydroxycinnamoyltransferase (HCMLCOAHCT)
   4-coumaroyl-CoA(4-) + Cyanin ⇌ Cyanidin 3-O-beta-D-glucoside 5-O-(6-coumaroyl-beta-D-glucoside) + CoA  (cytosol)
   Genes: SMU109_RS03960

9. (R)-mandelate:NAD+ 2-oxidoreductase (MNDLTOR)
   NAD+ + (R)-Mandelate ⇌ Benzoylformate + H+ + NADH  (cytosol)
   Genes: I6L88_RS04405 or SMU109_RS05110

10. (R)-(+)-Citronellal:NAD+ Oxidoreductase (RCTRNLOR)
   H2O + NAD+ + (R)-(+)-Citronellal ⇌ Citronellate + 2 H+ + NADH  (cytosol)
   Genes: SMU109_RS05110 or I6L88_RS04405

11. (S)-(-)-Citronellal:NAD+ Oxidoreductase (SCTRNLOR)
   H2O + NAD+ + (S)-3,7-Dimethyloct-6-enal ⇌ Citronellate + 2 H+ + NADH  (cytosol)
   Genes: I6L88_RS04405 or SMU109_RS05110

12. thiomorpholine-3-carboxylate:NADP+ 5,6-oxidoreductase (TMCOR)
   NADP+ + Thiomorpholine 3-carboxylate ⇌ 3,4-Dehydrothiomorpholine-3-carboxylate + H+ + NADPH  (cytosol)
   Genes: I6L88_RS03975 or I6L88_RS03970

13. thiomorpholine-3-carboxylate:NAD+ 5,6-oxidoreductase (TMRPNCOR)
   NAD+ + Thiomorpholine 3-carboxylate ⇌ 3,4-Dehydrothiomorpholine-3-carboxylate + H+ + NADH  (cytosol)
   Genes: I6L88_RS03975 or I6L88_RS03970

14. violaxanthin-neoxanthin isomerase (epoxide-opening) (VXNTHNNI)
   Violaxanthin ⇌ Neoxanthin  (cytosol)
   Genes: WP_002266085.1 or WP_002263410.1 or SMU109_RS00650 or WP_002267816.1

15. violaxanthin-neoxanthin isomerase (epoxide-opening) (VXTHNNXI)
   9-cis-Neoxanthin ⇌ 9-cis-Violaxanthin  (cytosol)
   Genes: WP_002267816.1 or SMU109_RS00650 or WP_002263410.1 or WP_002266085.1